Fructose and mannose metabolism in Hydrogenovibrio crunogenus XCL-2
Subsystem of KBase model GCF_000012605.1, a genome-scale metabolic model of Hydrogenovibrio crunogenus XCL-2. It holds 4 reactions and 5 genes.
The model file names no subsystems; reactions are grouped by the subsystem or pathway that their identifiers have in BiGG, VMH, KEGG or MetaCyc, so a group may be only a fragment of its pathway.

- D-fructose-1-phosphate ⇌ Glycerone-phosphate + D-Glyceraldehyde in the cytosol. D-Fructose 1-phosphate D-glyceraldehyde-3-phosphate-lyase (EC 4.1.2.13), encoded by TCR_RS01260.
- D-mannose-6-phosphate ⇌ D-Mannose1-phosphate in the cytosol. D-Mannose 6-phosphate 1,6-phosphomutase (EC 5.4.2.8), encoded by TCR_RS08755 and TCR_RS09945.
- GDP + D-Mannose1-phosphate ⇌ Phosphate + GDP-mannose in the cytosol. GDP:D-mannose-1-phosphate guanylyltransferase (EC 2.7.7.22), encoded by TCR_RS08760.
- GDP-mannose → H2O + GDP-4-dehydro-D-rhamnose in the cytosol. GDP-mannose 4,6-hydro-lyase (GDP-4-dehydro-6-deoxy-D-mannose-forming) (EC 4.2.1.47), encoded by TCR_RS08770.

Genes: TCR_RS08770, TCR_RS01260, TCR_RS08760, TCR_RS08755, TCR_RS09945